# Carbon metabolism - Janthinobacterium tructae
KEGG pathway jas01200
Organism: Janthinobacterium tructae (Prokaryotes > Bacteria > Betaproteobacteria > Janthinobacterium)
Projected from a reference pathway through KEGG orthologs, so not all of it need apply to this organism.
Class: Pathway map

Carbon metabolism is the most basic aspect of life. This map presents an overall view of central carbon metabolism, where the number of carbons is shown for each compound denoted by a circle, excluding a cofactor (CoA, CoM, THF, or THMPT) that is replaced by an asterisk. The map contains carbon utilization pathways of glycolysis (map00010), pentose phosphate pathway (map00030), and citrate cycle (map00020), and six known carbon fixation pathways (map00710 and map00720) as well as some pathways of methane metabolism (map00680). The six carbon fixation pathways are: (1) reductive pentose phosphate cycle (Calvin cycle) in plants and cyanobacteria that perform oxygenic photosynthesis, (2) reductive citrate cycle in photosynthetic green sulfur bacteria and some chemolithoautotrophs, (3) 3-hydroxypropionate bi-cycle in photosynthetic green nonsulfur bacteria, two variants of 4-hydroxybutyrate pathways in Crenarchaeota called (4) hydroxypropionate-hydroxybutyrate cycle and (5) dicarboxylate-hydroxybutyrate cycle, and (6) reductive acetyl-CoA pathway in methanogenic bacteria.

Glycolysis (Embden-Meyerhof pathway), glucose => pyruvate (module M00001, complete in this genome):
Step 1: alpha-D-Glucose => alpha-D-Glucose 6-phosphate. ATP + alpha-D-Glucose <=> ADP + alpha-D-Glucose 6-phosphate (R01786, EC 2.7.1.2). Catalysed by glucokinase: FJQ89_01375, FJQ89_23585.
Step 2: alpha-D-Glucose 6-phosphate <=> D-Fructose 6-phosphate (R13199, EC 5.3.1.9). Catalysed by glucose-6-phosphate isomerase: FJQ89_12390.
Step 3: D-Fructose 6-phosphate => D-Fructose 1,6-bisphosphate. ATP + D-Fructose 6-phosphate <=> ADP + D-Fructose 1,6-bisphosphate (R00756, EC 2.7.1.11). Catalysed by ATP-dependent phosphofructokinase / diphosphate-dependent phosphofructokinase: FJQ89_15790.
Step 4: D-Fructose 1,6-bisphosphate <=> Glycerone phosphate + D-Glyceraldehyde 3-phosphate (R01068, EC 4.1.2.13). Catalysed by fructose-bisphosphate aldolase, class II: FJQ89_15660.
Step 5: Glycerone phosphate <=> D-Glyceraldehyde 3-phosphate. D-Glyceraldehyde 3-phosphate <=> Glycerone phosphate (R01015, EC 5.3.1.1). Catalysed by triosephosphate isomerase (TIM): FJQ89_10545.
Step 6: D-Glyceraldehyde 3-phosphate <=> 3-Phospho-D-glyceroyl phosphate. D-Glyceraldehyde 3-phosphate + Orthophosphate + NAD+ <=> 3-Phospho-D-glyceroyl phosphate + NADH + H+ (R01061, EC 1.2.1.12). Catalysed by glyceraldehyde 3-phosphate dehydrogenase (phosphorylating): gap (FJQ89_06105), gap (FJQ89_23500).
Step 7: 3-Phospho-D-glyceroyl phosphate <=> 3-Phospho-D-glycerate. ATP + 3-Phospho-D-glycerate <=> ADP + 3-Phospho-D-glyceroyl phosphate (R01512, EC 2.7.2.3). Catalysed by phosphoglycerate kinase: FJQ89_15670.
Step 8: 3-Phospho-D-glycerate <=> 2-Phospho-D-glycerate. 2-Phospho-D-glycerate <=> 3-Phospho-D-glycerate (R01518, EC 5.4.2.11). Catalysed by 2,3-bisphosphoglycerate-dependent phosphoglycerate mutase: gpmA (FJQ89_19655); 2,3-bisphosphoglycerate-dependent phosphoglycerate mutase: FJQ89_22050.
Step 9: 2-Phospho-D-glycerate <=> Phosphoenolpyruvate. 2-Phospho-D-glycerate <=> Phosphoenolpyruvate + H2O (R00658, EC 4.2.1.11). Catalysed by enolase 1/2/3: FJQ89_12150.
Step 10: Phosphoenolpyruvate => Pyruvate. ATP + Pyruvate <=> ADP + Phosphoenolpyruvate (R00200, EC 2.7.1.40). Catalysed by pyruvate kinase: pyk (FJQ89_06100), pyk (FJQ89_15665).

Citrate cycle (TCA cycle, Krebs cycle) (module M00009, complete in this genome):
Step 1: Acetyl-CoA + Oxaloacetate <=> Citrate. Citrate + CoA <=> Acetyl-CoA + H2O + Oxaloacetate (R00351, EC 2.3.3.1, 2.3.3.5). Catalysed by citrate synthase: FJQ89_04655, gltA (FJQ89_11190); 2-methylcitrate synthase: prpC (FJQ89_08580).
Step 2: Citrate => Isocitrate. Citrate <=> cis-Aconitate + H2O (R01325, EC 4.2.1.3). Catalysed by aconitate hydratase A / 2-methylisocitrate dehydratase: acnA (FJQ89_11240). Then: Isocitrate <=> cis-Aconitate + H2O (R01900, EC 4.2.1.3). Catalysed by aconitate hydratase A / 2-methylisocitrate dehydratase: acnA. Alternatively: Citrate <=> Isocitrate (R01324, EC 4.2.1.3). Catalysed by aconitate hydratase A / 2-methylisocitrate dehydratase: acnA.
Step 3: Isocitrate => 2-Oxoglutarate. Isocitrate + NADP+ <=> Oxalosuccinate + NADPH + H+ (R01899, EC 1.1.1.42). Catalysed by isocitrate dehydrogenase: FJQ89_06445, FJQ89_25285. Then: Oxalosuccinate <=> 2-Oxoglutarate + CO2 (R00268, EC 1.1.1.42). Catalysed by isocitrate dehydrogenase: FJQ89_06445, FJQ89_25285. Alternatively: Isocitrate + NADP+ <=> 2-Oxoglutarate + CO2 + NADPH + H+ (R00267, EC 1.1.1.42). Catalysed by isocitrate dehydrogenase: FJQ89_06445, FJQ89_25285.
Step 4: 2-Oxoglutarate + Enzyme N6-(lipoyl)lysine => [Dihydrolipoyllysine-residue succinyltransferase] S-succinyldihydrolipoyllysine. 2-Oxoglutarate + Thiamin diphosphate <=> 3-Carboxy-1-hydroxypropyl-ThPP + CO2 (R00621, EC 1.2.4.2). Catalysed by 2-oxoglutarate dehydrogenase E1 component: FJQ89_11165. Then: 3-Carboxy-1-hydroxypropyl-ThPP + Enzyme N6-(lipoyl)lysine <=> [Dihydrolipoyllysine-residue succinyltransferase] S-succinyldihydrolipoyllysine + Thiamin diphosphate (R03316, EC 1.2.4.2). Catalysed by 2-oxoglutarate dehydrogenase E1 component: FJQ89_11165. Alternatively: 2-Oxoglutarate + Enzyme N6-(lipoyl)lysine <=> [Dihydrolipoyllysine-residue succinyltransferase] S-succinyldihydrolipoyllysine + CO2 (R01700, EC 1.2.4.2). Catalysed by 2-oxoglutarate dehydrogenase E1 component: FJQ89_11165.
Step 5: [Dihydrolipoyllysine-residue succinyltransferase] S-succinyldihydrolipoyllysine => Succinyl-CoA + Enzyme N6-(dihydrolipoyl)lysine. Succinyl-CoA + Enzyme N6-(dihydrolipoyl)lysine <=> CoA + [Dihydrolipoyllysine-residue succinyltransferase] S-succinyldihydrolipoyllysine (R02570, EC 2.3.1.61). Catalysed by 2-oxoglutarate dehydrogenase E2 component (dihydrolipoamide succinyltransferase): odhB (FJQ89_11160).
Step 6: Enzyme N6-(dihydrolipoyl)lysine => Enzyme N6-(lipoyl)lysine. Enzyme N6-(dihydrolipoyl)lysine + NAD+ <=> Enzyme N6-(lipoyl)lysine + NADH + H+ (R07618, EC 1.8.1.4). Catalysed by dihydrolipoyl dehydrogenase: lpdA (FJQ89_11150), lpdA (FJQ89_13240), FJQ89_17550.
Step 7: Succinyl-CoA <=> Succinate. ATP + Succinate + CoA <=> ADP + Orthophosphate + Succinyl-CoA (R00405, EC 6.2.1.5). Catalysed by succinyl-CoA synthetase alpha subunit: sucD (FJQ89_15730); succinyl-CoA synthetase beta subunit: sucC (FJQ89_15735). Alternatively: Succinyl-CoA + Acetate <=> Acetyl-CoA + Succinate (R10343, EC 2.8.3.18). Catalysed by succinyl-CoA:acetate CoA-transferase: FJQ89_11265.
Step 8: Succinate <=> Fumarate. Quinone + Succinate <=> Hydroquinone + Fumarate (R02164, EC 1.3.5.1). Catalysed by succinate dehydrogenase flavoprotein subunit: FJQ89_11205; succinate dehydrogenase iron-sulfur subunit: FJQ89_11200; succinate dehydrogenase cytochrome b subunit: sdhC (FJQ89_11215); succinate dehydrogenase membrane anchor subunit: sdhD (FJQ89_11210).
Step 9: Fumarate <=> (S)-Malate. (S)-Malate <=> Fumarate + H2O (R01082, EC 4.2.1.2). Catalysed by fumarate hydratase, class I: FJQ89_23690; fumarate hydratase, class II: fumC (FJQ89_24345).
Step 10: (S)-Malate => Oxaloacetate. (S)-Malate + NAD+ <=> Oxaloacetate + NADH + H+ (R00342, EC 1.1.1.37). Catalysed by malate dehydrogenase: FJQ89_11225. Alternatively: (S)-Malate + Quinone <=> Oxaloacetate + Hydroquinone (R00361, EC 1.1.5.4). Catalysed by malate dehydrogenase (quinone): mqo (FJQ89_14815).

Methylcitrate cycle (module M00982, complete in this genome):
Step 1: Oxaloacetate + Propanoyl-CoA <=> 2-Methylcitrate. 2-Methylcitrate + CoA <=> Propanoyl-CoA + Oxaloacetate + H2O (R00931, EC 2.3.3.5). Catalysed by 2-methylcitrate synthase: prpC.
Step 2: 2-Methylcitrate => 2-Methyl-trans-aconitate. 2-Methylcitrate <=> 2-Methyl-trans-aconitate + H2O (R11263, EC 4.2.1.117). Catalysed by 2-methylcitrate dehydratase (2-methyl-trans-aconitate forming): acnD (FJQ89_08575).
Step 3: 2-Methyl-trans-aconitate <=> (Z)-But-2-ene-1,2,3-tricarboxylate (R11264, EC 5.3.3.-). Catalysed by 2-methylaconitate isomerase: prpF (FJQ89_08570).
Step 4: (Z)-But-2-ene-1,2,3-tricarboxylate <=> (2S,3R)-3-Hydroxybutane-1,2,3-tricarboxylate. (2S,3R)-3-Hydroxybutane-1,2,3-tricarboxylate <=> (Z)-But-2-ene-1,2,3-tricarboxylate + H2O (R04425, EC 4.2.1.99). Catalysed by aconitate hydratase A / 2-methylisocitrate dehydratase: acnA.
Step 5: (2S,3R)-3-Hydroxybutane-1,2,3-tricarboxylate <=> Succinate. (2S,3R)-3-Hydroxybutane-1,2,3-tricarboxylate <=> Pyruvate + Succinate (R00409, EC 4.1.3.30). Catalysed by isocitrate/methylisocitrate lyase: FJQ89_23760; methylisocitrate lyase: prpB (FJQ89_08585).
Step 6: Succinate <=> Fumarate. Reaction R02164 (FJQ89_11205, FJQ89_11200, sdhC, sdhD), as in step 8 of module M00009.
Step 7: Fumarate <=> (S)-Malate. Reaction R01082 (FJQ89_23690, fumC), as in step 9 of module M00009.
Step 8: (S)-Malate => Oxaloacetate. Reaction R00342 (FJQ89_11225), as in step 10 of module M00009. Alternatively: Reaction R00361 (mqo), as in step 10 of module M00009.

Pentose phosphate pathway, non-oxidative phase, fructose-6P => ribose-5P (module M00007, complete in this genome):
Step 1: D-Fructose 6-phosphate + D-Glyceraldehyde 3-phosphate <=> D-Erythrose 4-phosphate + D-Xylulose 5-phosphate (R01067, EC 2.2.1.1). Catalysed by transketolase: tkt (FJQ89_23495).
Step 2: D-Erythrose 4-phosphate + D-Fructose 6-phosphate <=> Sedoheptulose 7-phosphate + D-Glyceraldehyde 3-phosphate. Sedoheptulose 7-phosphate + D-Glyceraldehyde 3-phosphate <=> D-Erythrose 4-phosphate + D-Fructose 6-phosphate (R08575, EC 2.2.1.2). Catalysed by transaldolase: tal (FJQ89_05355), tal (FJQ89_12415).
Step 3: Sedoheptulose 7-phosphate + D-Glyceraldehyde 3-phosphate <=> D-Ribose 5-phosphate + D-Xylulose 5-phosphate (R01641, EC 2.2.1.1). Catalysed by transketolase: tkt.
Step 4: D-Xylulose 5-phosphate <=> D-Ribulose 5-phosphate. D-Ribulose 5-phosphate <=> D-Xylulose 5-phosphate (R01529, EC 5.1.3.1). Catalysed by ribulose-phosphate 3-epimerase: FJQ89_21480.
Step 5: D-Ribulose 5-phosphate <=> D-Ribose 5-phosphate. D-Ribose 5-phosphate <=> D-Ribulose 5-phosphate (R01056, EC 5.3.1.6). Catalysed by ribose 5-phosphate isomerase A: rpiA (FJQ89_12355).

Glycine cleavage system (module M00621, complete in this genome):
Step 1: Glycine + Lipoylprotein <=> [Protein]-S8-aminomethyldihydrolipoyllysine + CO2 (R03425, EC 1.4.4.2). Catalysed by glycine cleavage system P protein (glycine dehydrogenase): gcvP (FJQ89_02095).
Step 2: [Protein]-S8-aminomethyldihydrolipoyllysine + Tetrahydrofolate <=> Dihydrolipoylprotein + 5,10-Methylenetetrahydrofolate + Ammonia (R04125, EC 2.1.2.10). Catalysed by glycine cleavage system T protein (aminomethyltransferase): gcvT (FJQ89_02105).
Step 3: Dihydrolipoylprotein => Lipoylprotein. Dihydrolipoylprotein + NAD+ <=> Lipoylprotein + NADH + H+ (R03815, EC 1.8.1.4). Catalysed by dihydrolipoyl dehydrogenase: lpdA, FJQ89_17550.
Step 4: From the substrate of step 2: Glycine + Tetrahydrofolate => Ammonia + 5,10-Methylenetetrahydrofolate. Glycine + Tetrahydrofolate + NAD+ <=> 5,10-Methylenetetrahydrofolate + Ammonia + CO2 + NADH + H+ (R01221, EC 1.4.1.27). Catalysed by glycine cleavage system P protein (glycine dehydrogenase): gcvP; dihydrolipoyl dehydrogenase: lpdA, FJQ89_17550; glycine cleavage system T protein (aminomethyltransferase): gcvT; glycine cleavage system H protein: gcvH (FJQ89_02100).

Serine biosynthesis, glycerate-3P => serine (module M00020, complete in this genome):
Step 1: 3-Phospho-D-glycerate => 3-Phosphonooxypyruvate. 3-Phospho-D-glycerate + NAD+ <=> 3-Phosphonooxypyruvate + NADH + H+ (R01513, EC 1.1.1.95). Catalysed by D-3-phosphoglycerate dehydrogenase / 2-oxoglutarate reductase: FJQ89_17350.
Step 2: 3-Phosphonooxypyruvate => O-Phospho-L-serine. O-Phospho-L-serine + 2-Oxoglutarate <=> 3-Phosphonooxypyruvate + L-Glutamate (R04173, EC 2.6.1.52). Catalysed by phosphoserine aminotransferase: serC (FJQ89_24625).
Step 3: O-Phospho-L-serine => L-Serine. O-Phospho-L-serine + H2O <=> L-Serine + Orthophosphate (R00582, EC 3.1.3.3). Catalysed by phosphoserine phosphatase: serB (FJQ89_08110).

Cysteine biosynthesis, serine => cysteine (module M00021, complete in this genome):
Step 1: L-Serine => O-Acetyl-L-serine. L-Serine + Acetyl-CoA <=> O-Acetyl-L-serine + CoA (R00586, EC 2.3.1.30). Catalysed by serine O-acetyltransferase: cysE (FJQ89_00115), FJQ89_00640, FJQ89_20970.
Step 2: O-Acetyl-L-serine + Hydrogen sulfide => L-Cysteine. O-Acetyl-L-serine + Hydrogen sulfide <=> L-Cysteine + Acetate (R00897, EC 2.5.1.47). Catalysed by cysteine synthase: cysK (FJQ89_15590).

Phosphate acetyltransferase-acetate kinase pathway, acetyl-CoA => acetate (module M00579, complete in this genome):
Step 1: Acetyl-CoA <=> Acetyl phosphate. Acetyl-CoA + Orthophosphate <=> CoA + Acetyl phosphate (R00230, EC 2.3.1.8). Catalysed by phosphate acetyltransferase: FJQ89_14995, pta (FJQ89_27165).
Step 2: Acetyl phosphate <=> Acetate. ATP + Acetate <=> ADP + Acetyl phosphate (R00315, EC 2.7.2.1). Catalysed by acetate kinase: FJQ89_14990.

Reductive pentose phosphate cycle (Calvin cycle) (module M00165, partly present):
Step 1: CO2 + D-Ribulose 1,5-bisphosphate => 3-Phospho-D-glycerate. Reaction R00024. No gene is listed for this step.
Step 2: 3-Phospho-D-glycerate <=> 3-Phospho-D-glyceroyl phosphate. Reaction R01512 (FJQ89_15670), as in step 7 of module M00001.
Step 3: 3-Phospho-D-glyceroyl phosphate <=> D-Glyceraldehyde 3-phosphate. Reaction R01061 (gap), as in step 6 of module M00001.
Step 4: D-Glyceraldehyde 3-phosphate <=> Glycerone phosphate. Reaction R01015 (FJQ89_10545), as in step 5 of module M00001.
Step 5: D-Glyceraldehyde 3-phosphate + Glycerone phosphate <=> D-Fructose 1,6-bisphosphate. Reaction R01068 (FJQ89_15660), as in step 4 of module M00001.
Step 6: D-Fructose 1,6-bisphosphate => D-Fructose 6-phosphate. D-Fructose 1,6-bisphosphate + H2O <=> D-Fructose 6-phosphate + Orthophosphate (R00762, EC 3.1.3.11). Catalysed by fructose-1,6-bisphosphatase I: FJQ89_13650.
Step 7: D-Fructose 6-phosphate + D-Glyceraldehyde 3-phosphate <=> D-Erythrose 4-phosphate + D-Xylulose 5-phosphate. Reaction R01067 (tkt), as in step 1 of module M00007.
Step 8: D-Erythrose 4-phosphate + Glycerone phosphate => Sedoheptulose 1,7-bisphosphate. Sedoheptulose 1,7-bisphosphate <=> Glycerone phosphate + D-Erythrose 4-phosphate (R01829, EC 4.1.2.13). Catalysed by fructose-bisphosphate aldolase, class II: FJQ89_15660.
Step 9: From the product of step 7: D-Erythrose 4-phosphate + D-Fructose 6-phosphate <=> Sedoheptulose 7-phosphate + D-Glyceraldehyde 3-phosphate. Reaction R08575 (tal), as in step 2 of module M00007.
Step 10: From the product of step 8: Sedoheptulose 1,7-bisphosphate => Sedoheptulose 7-phosphate. Reaction R01845. No gene is listed for this step.
Step 11: Sedoheptulose 7-phosphate + D-Glyceraldehyde 3-phosphate <=> D-Ribose 5-phosphate + D-Xylulose 5-phosphate. Reaction R01641 (tkt), as in step 3 of module M00007.
Step 12: D-Ribose 5-phosphate <=> D-Ribulose 5-phosphate. Reaction R01056 (rpiA), as in step 5 of module M00007.
Step 13: From the product of step 11: D-Xylulose 5-phosphate <=> D-Ribulose 5-phosphate. Reaction R01529 (FJQ89_21480), as in step 4 of module M00007.
Step 14: D-Ribulose 5-phosphate => D-Ribulose 1,5-bisphosphate. Reaction R01523. No gene is listed for this step.

Pentose phosphate pathway (Pentose phosphate cycle) (module M00004, partly present):
Step 1: beta-D-Glucose 6-phosphate => D-Glucono-1,5-lactone 6-phosphate. beta-D-Glucose 6-phosphate + NADP+ <=> D-Glucono-1,5-lactone 6-phosphate + NADPH + H+ (R02736, EC 1.1.1.363, 1.1.1.49). Catalysed by glucose-6-phosphate 1-dehydrogenase: zwf (FJQ89_12405). Alternatively: beta-D-Glucose 6-phosphate + NAD+ <=> D-Glucono-1,5-lactone 6-phosphate + NADH + H+ (R10907, EC 1.1.1.363). Catalysed by glucose-6-phosphate 1-dehydrogenase: zwf.
Step 2: D-Glucono-1,5-lactone 6-phosphate => 6-Phospho-D-gluconate. Reaction R02035. No gene is listed for this step.
Step 3: 6-Phospho-D-gluconate => D-Ribulose 5-phosphate. Reaction R01528 or R10221. No gene is listed for this step.
Step 4: D-Ribulose 5-phosphate <=> D-Xylulose 5-phosphate. Reaction R01529 (FJQ89_21480), as in step 4 of module M00007.
Step 5: From the product of step 3: D-Ribulose 5-phosphate <=> D-Ribose 5-phosphate. Reaction R01056 (rpiA), as in step 5 of module M00007.
Step 6: D-Ribose 5-phosphate + D-Xylulose 5-phosphate <=> Sedoheptulose 7-phosphate + D-Glyceraldehyde 3-phosphate. Reaction R01641 (tkt), as in step 3 of module M00007.
Step 7: Sedoheptulose 7-phosphate + D-Glyceraldehyde 3-phosphate <=> D-Erythrose 4-phosphate + D-Fructose 6-phosphate. Reaction R08575 (tal), as in step 2 of module M00007.
Step 8: D-Erythrose 4-phosphate + D-Xylulose 5-phosphate <=> D-Fructose 6-phosphate + D-Glyceraldehyde 3-phosphate. Reaction R01067 (tkt), as in step 1 of module M00007.
Step 9: D-Fructose 6-phosphate <=> alpha-D-Glucose 6-phosphate. Reaction R13199 (FJQ89_12390), as in step 2 of module M00001.
Step 10: alpha-D-Glucose 6-phosphate <=> beta-D-Glucose 6-phosphate (R02739, EC 5.3.1.9). Catalysed by glucose-6-phosphate isomerase: FJQ89_12390.

Formaldehyde assimilation, serine pathway (module M00346, partly present):
Step 1: Glycine => L-Serine. 5,10-Methylenetetrahydrofolate + Glycine + H2O <=> Tetrahydrofolate + L-Serine (R00945, EC 2.1.2.1). Catalysed by glycine hydroxymethyltransferase: FJQ89_25875.
Step 2: L-Serine => Hydroxypyruvate. Reaction R00588. No gene is listed for this step.
Step 3: Hydroxypyruvate => D-Glycerate. D-Glycerate + NAD+ <=> Hydroxypyruvate + NADH + H+ (R01388, EC 1.1.1.29). Catalysed by glycerate dehydrogenase: FJQ89_09045.
Step 4: D-Glycerate => 2-Phospho-D-glycerate. D-Glycerate + ATP <=> 2-Phospho-D-glycerate + ADP (R08572, EC 2.7.1.165). Catalysed by glycerate 2-kinase: FJQ89_26390.
Step 5: 2-Phospho-D-glycerate <=> Phosphoenolpyruvate. Reaction R00658 (FJQ89_12150), as in step 9 of module M00001.
Step 6: Phosphoenolpyruvate => Oxaloacetate. Orthophosphate + Oxaloacetate <=> H2O + Phosphoenolpyruvate + CO2 (R00345, EC 4.1.1.31). Catalysed by phosphoenolpyruvate carboxylase: FJQ89_06110, FJQ89_27005.
Step 7: Oxaloacetate <=> (S)-Malate. Reaction R00342 (FJQ89_11225), as in step 10 of module M00009.
Step 8: (S)-Malate => L-Malyl-CoA. Reaction R01256. No gene is listed for this step.
Step 9: L-Malyl-CoA <=> Glyoxylate. Reaction R00473. No gene is listed for this step.
Step 10: Glyoxylate => Glycine. Reaction R00588. No gene is listed for this step.

Semi-phosphorylative Entner-Doudoroff pathway, gluconate => glycerate-3P (module M00308, partly present):
Step 1: D-Gluconic acid => 2-Dehydro-3-deoxy-D-gluconate. Reaction R01538. No gene is listed for this step.
Step 2: 2-Dehydro-3-deoxy-D-gluconate => 2-Dehydro-3-deoxy-6-phospho-D-gluconate. ATP + 2-Dehydro-3-deoxy-D-gluconate <=> ADP + 2-Dehydro-3-deoxy-6-phospho-D-gluconate (R01541, EC 2.7.1.45). Catalysed by 2-dehydro-3-deoxygluconokinase: FJQ89_07965.
Step 3: 2-Dehydro-3-deoxy-6-phospho-D-gluconate <=> D-Glyceraldehyde 3-phosphate + Pyruvate (R05605, EC 4.1.2.14). Catalysed by 2-dehydro-3-deoxyphosphogluconate aldolase / (4S)-4-hydroxy-2-oxoglutarate aldolase: eda (FJQ89_12380), eda (FJQ89_18855).
Step 4: D-Glyceraldehyde 3-phosphate <=> 3-Phospho-D-glyceroyl phosphate. Reaction R01061 (gap), as in step 6 of module M00001.
Step 5: 3-Phospho-D-glyceroyl phosphate <=> 3-Phospho-D-glycerate. Reaction R01512 (FJQ89_15670), as in step 7 of module M00001.

Further reactions:
- Acetyl-CoA => Malonyl-CoA. ATP + Acetyl-CoA + HCO3- <=> ADP + Orthophosphate + Malonyl-CoA (R00742, EC 6.4.1.2). Catalysed by acetyl-CoA carboxylase, biotin carboxylase subunit: accC (FJQ89_14670); acetyl-CoA carboxylase carboxyl transferase subunit alpha: FJQ89_00175; acetyl-CoA carboxylase carboxyl transferase subunit beta: FJQ89_11710; acetyl-CoA carboxylase biotin carboxyl carrier protein: FJQ89_14665.
- (S)-3-Hydroxybutanoyl-CoA <=> Acetoacetyl-CoA. (S)-3-Hydroxybutanoyl-CoA + NAD+ <=> Acetoacetyl-CoA + NADH + H+ (R01975, EC 1.1.1.35). Catalysed by 3-hydroxyacyl-CoA dehydrogenase: FJQ89_05425, FJQ89_20815.
- Acetoacetyl-CoA <=> Acetyl-CoA. 2 Acetyl-CoA <=> CoA + Acetoacetyl-CoA (R00238, EC 2.3.1.16, 2.3.1.9). Catalysed by acetyl-CoA C-acetyltransferase: FJQ89_05390, FJQ89_17850, FJQ89_19175.
- Pyruvate => Phosphoenolpyruvate. ATP + Pyruvate + H2O <=> AMP + Phosphoenolpyruvate + Orthophosphate (R00199, EC 2.7.9.2). Catalysed by pyruvate, water dikinase: ppsA (FJQ89_02255).
- Acetoacetyl-CoA <=> (R)-3-Hydroxybutanoyl-CoA. (R)-3-Hydroxybutanoyl-CoA + NADP+ <=> Acetoacetyl-CoA + NADPH + H+ (R01977, EC 1.1.1.36). Catalysed by acetoacetyl-CoA reductase: phbB (FJQ89_02750), phbB (FJQ89_19180), phbB (FJQ89_26705).
- Hydrogen peroxide => Oxygen. 2 Hydrogen peroxide <=> Oxygen + 2 H2O (R00009, EC 1.11.1.6). Catalysed by catalase: FJQ89_04850, FJQ89_13630, FJQ89_21955.
- Acetate => Acetyl-CoA. ATP + Acetate + CoA <=> AMP + Diphosphate + Acetyl-CoA (R00235, EC 6.2.1.1). Catalysed by acetyl-CoA synthetase: acs (FJQ89_23700).
- 10-Formyltetrahydrofolate => 5,10-Methenyltetrahydrofolate. 5,10-Methenyltetrahydrofolate + H2O <=> 10-Formyltetrahydrofolate + H+ (R01655, EC 3.5.4.9). Catalysed by methylenetetrahydrofolate dehydrogenase (NADP+) / methenyltetrahydrofolate cyclohydrolase: folD (FJQ89_13255).
- 5,10-Methenyltetrahydrofolate => 5,10-Methylenetetrahydrofolate. 5,10-Methylenetetrahydrofolate + NADP+ <=> 5,10-Methenyltetrahydrofolate + NADPH (R01220, EC 1.5.1.5). Catalysed by methylenetetrahydrofolate dehydrogenase (NADP+) / methenyltetrahydrofolate cyclohydrolase: folD.
- 5,10-Methylenetetrahydrofolate => 5-Methyltetrahydrofolate. 5-Methyltetrahydrofolate + NAD+ <=> 5,10-Methylenetetrahydrofolate + NADH + H+ (R07168, EC 1.5.1.54). Catalysed by methylenetetrahydrofolate reductase (NADH): metF (FJQ89_19830).
- Propanoyl-CoA => Propenoyl-CoA. Electron-transferring flavoprotein + Propanoyl-CoA <=> Reduced electron-transferring flavoprotein + Propenoyl-CoA (R04432, EC 1.3.8.1). Catalysed by butyryl-CoA dehydrogenase: FJQ89_17860.
- 3-Oxopropanoate => Acetyl-CoA. 3-Oxopropanoate + CoA + NAD+ <=> Acetyl-CoA + CO2 + NADH + H+ (R00705, EC 1.2.1.18, 1.2.1.27). Catalysed by malonate-semialdehyde dehydrogenase (acetylating) / methylmalonate-semialdehyde dehydrogenase: FJQ89_01305, FJQ89_01475, FJQ89_16390, FJQ89_23060.
- 3-Oxopropanoate => Acetyl-CoA. 3-Oxopropanoate + CoA + NADP+ <=> Acetyl-CoA + CO2 + NADPH + H+ (R00706, EC 1.2.1.18). Catalysed by malonate-semialdehyde dehydrogenase (acetylating) / methylmalonate-semialdehyde dehydrogenase: FJQ89_01305, FJQ89_01475, FJQ89_16390, FJQ89_23060.
- 6-Phospho-D-gluconate => 2-Dehydro-3-deoxy-6-phospho-D-gluconate. 6-Phospho-D-gluconate <=> 2-Dehydro-3-deoxy-6-phospho-D-gluconate + H2O (R02036, EC 4.2.1.12). Catalysed by phosphogluconate dehydratase: FJQ89_12385.
- (S)-Malate <=> Pyruvate + CO2. (S)-Malate + NADP+ <=> Pyruvate + CO2 + NADPH + H+ (R00216, EC 1.1.1.40). Catalysed by malate dehydrogenase (oxaloacetate-decarboxylating)(NADP+): FJQ89_13770, FJQ89_15510.
- D-Ribose 5-phosphate <=> 5-Phospho-alpha-D-ribose 1-diphosphate. ATP + D-Ribose 5-phosphate <=> AMP + 5-Phospho-alpha-D-ribose 1-diphosphate (R01049, EC 2.7.6.1). Catalysed by ribose-phosphate pyrophosphokinase: FJQ89_20520.
- 2-Oxoglutarate <=> L-Glutamate. L-Glutamate + NADP+ + H2O <=> 2-Oxoglutarate + Ammonia + NADPH + H+ (R00248, EC 1.4.1.3). Catalysed by glutamate dehydrogenase (NAD(P)+): FJQ89_16105.
- Isocitrate => Glyoxylate. Isocitrate <=> Succinate + Glyoxylate (R00479, EC 4.1.3.1). Catalysed by isocitrate/methylisocitrate lyase: FJQ89_23760.
- Pyruvate => Acetyl-CoA. Pyruvate + CoA + NAD+ <=> Acetyl-CoA + CO2 + NADH + H+ (R00209, EC 1.2.1.104). Catalysed by pyruvate dehydrogenase E1 component: aceE (FJQ89_13250); dihydrolipoyl dehydrogenase: lpdA, FJQ89_17550; pyruvate dehydrogenase E2 component (dihydrolipoyllysine-residue acetyltransferase): aceF (FJQ89_13245).
- Butanoyl-CoA => Crotonoyl-CoA. Butanoyl-CoA + FAD <=> FADH2 + Crotonoyl-CoA (R01175, EC 1.3.8.1). Catalysed by butyryl-CoA dehydrogenase: FJQ89_17860.
- (S)-3-Hydroxybutanoyl-CoA <=> Acetoacetyl-CoA. (S)-3-Hydroxybutanoyl-CoA + NADP+ <=> Acetoacetyl-CoA + NADPH + H+ (R01976, EC 1.1.1.157). Catalysed by 3-hydroxybutyryl-CoA dehydrogenase: paaC (FJQ89_15165).
- 2-Oxoglutarate => Succinyl-CoA. 2-Oxoglutarate + CoA + NAD+ <=> Succinyl-CoA + CO2 + NADH + H+ (R08549, EC 1.2.1.105). Catalysed by 2-oxoglutarate dehydrogenase E1 component: FJQ89_11165; dihydrolipoyl dehydrogenase: lpdA, FJQ89_17550; 2-oxoglutarate dehydrogenase E2 component (dihydrolipoamide succinyltransferase): odhB.
- alpha-D-Glucose 6-phosphate <=> beta-D-Fructose 6-phosphate (R02740, EC 5.3.1.9). Catalysed by glucose-6-phosphate isomerase: FJQ89_12390.
- L-Serine => Ammonia + Pyruvate. L-Serine <=> Pyruvate + Ammonia (R00220, EC 4.3.1.17, 4.3.1.19). Catalysed by L-serine dehydratase: FJQ89_03850; threonine dehydratase: ilvA (FJQ89_20700); L-serine/L-threonine ammonia-lyase: FJQ89_09340.
- Formate => CO2. Formate + NAD+ <=> H+ + CO2 + NADH (R00519, EC 1.17.1.9). Catalysed by formate dehydrogenase major subunit: fdnG (FJQ89_09650); formate dehydrogenase iron-sulfur subunit: fdxH (FJQ89_09645); formate dehydrogenase subunit gamma: FJQ89_09640.
- D-Gluconic acid => 6-Phospho-D-gluconate. ATP + D-Gluconic acid <=> ADP + 6-Phospho-D-gluconate (R01737, EC 2.7.1.12). Catalysed by gluconokinase: FJQ89_00735.
- Formaldehyde => Formate. S-Formylglutathione + H2O <=> Formate + Glutathione (R00527, EC 3.1.2.12). Catalysed by S-formylglutathione hydrolase: fghA (FJQ89_00780).
- Formaldehyde => Formate. S-(Hydroxymethyl)glutathione + NAD+ <=> S-Formylglutathione + NADH + H+ (R06983, EC 1.1.1.284). Catalysed by S-(hydroxymethyl)glutathione dehydrogenase / alcohol dehydrogenase: FJQ89_21170, FJQ89_22170.
- Links beta-D-Glucose and D-Glucono-1,5-lactone. beta-D-Glucose + NAD+ <=> D-Glucono-1,5-lactone + NADH + H+ (R01520, EC 1.1.1.47). Catalysed by glucose 1-dehydrogenase: FJQ89_23960.
- D-Glucono-1,5-lactone => D-Gluconic acid. D-Glucono-1,5-lactone + H2O <=> D-Gluconic acid (R01519, EC 3.1.1.17). Catalysed by gluconolactonase: FJQ89_24525.
- Links beta-D-Glucose and D-Glucono-1,5-lactone. beta-D-Glucose + NADP+ <=> D-Glucono-1,5-lactone + NADPH + H+ (R01521, EC 1.1.1.47). Catalysed by glucose 1-dehydrogenase: FJQ89_23960.

Modules complete in this genome:
- Serine biosynthesis, glycerate-3P => serine (M00020)
- Cysteine biosynthesis, serine => cysteine (M00021)
- Citrate cycle, first carbon oxidation, oxaloacetate => 2-oxoglutarate (M00010)
- Citrate cycle, second carbon oxidation, 2-oxoglutarate => oxaloacetate (M00011)
- Glyoxylate cycle (M00012)
- Glycolysis, core module involving three-carbon compounds (M00002)
- PRPP biosynthesis, ribose-5P => PRPP (M00005)
- Glycolysis (Embden-Meyerhof pathway), glucose => pyruvate (M00001)
- Pentose phosphate pathway, non-oxidative phase, fructose-6P => ribose-5P (M00007)
- Citrate cycle (TCA cycle, Krebs cycle) (M00009)
- Glycine cleavage system (M00621)
- Phosphate acetyltransferase-acetate kinase pathway, acetyl-CoA => acetate (M00579)
- CAM (Crassulacean acid metabolism), dark (M00168)
- Pyruvate oxidation, pyruvate => acetyl-CoA (M00307)
- Methylcitrate cycle (M00982)
